Arginine and proline metabolism in Collinsella sp. An307
Subsystem of 1965630.0 (lanl/friendlyNets), a genome-scale metabolic model of Collinsella sp. An307. It holds 19 reactions and 14 genes.
The model file names no subsystems; reactions are grouped by the subsystem or pathway that their identifiers have in BiGG, VMH, KEGG or MetaCyc, so a group may be only a fragment of its pathway.

reaction | equation | compartment | EC | gene rule | PMID
L-Arginine iminohydrolase | H2O + L-Arginine -> Citrulline + NH3 | cytosol | 3.5.3.6 | WP_087429957.1 | -
N-acetyl-L-citrulline amidohydrolase | N-Acetyl-L-citrulline + H2O <-> Acetate + Citrulline | cytosol | 3.5.1.16 | WP_087430239.1 or WP_204230659.1 | -
N2-Acetyl-L-ornithine amidohydrolase | H2O + N-Acetylornithine <-> Acetate + Ornithine | cytosol | 3.5.1.14, 3.5.1.16 | WP_087430239.1 or WP_204230659.1 | -
N2-Acetyl-L-ornithine:L-glutamate N-acetyltransferase | N-Acetylornithine + L-Glutamate <-> Ornithine + N-Acetyl-L-glutamate | cytosol | 2.3.1.35 | WP_087430437.1 | -
Carbamoyl-phosphate:L-ornithine carbamoyltransferase | Ornithine + Carbamoylphosphate -> Phosphate + H+ + Citrulline | cytosol | 2.1.3.3 | WP_087429958.1 | -
L-ornithine carboxy-lyase (putrescine-forming) | Ornithine + H+ -> CO2 + Putrescine | cytosol | 4.1.1.17 | - | -
carboxyspermidine:NADP+ oxidoreductase | NADPH + H+ + Putrescine + L-Aspartate4-semialdehyde -> H2O + NADP + (2S)-2-amino-5-[(3-aminopropyl)amino]pentanoate | cytosol | 1.5.1.-, 1.5.1.43 | - | -
carboxyspermidine carboxy-lyase (spermidine-forming) | (2S)-2-amino-5-[(3-aminopropyl)amino]pentanoate + H+ -> CO2 + Spermidine | cytosol | 4.1.1.-, 4.1.1.96 | - | -
ATP:N-acetyl-L-glutamate 5-phosphotransferase | ATP + N-Acetyl-L-glutamate <-> n-acetylglutamyl-phosphate + ADP | cytosol | 2.7.2.8 | WP_239286658.1 | -
N-acetyl-L-glutamate-5-semialdehyde:NADP+ 5-oxidoreductase (phosphrylating) | NADPH + H+ + n-acetylglutamyl-phosphate -> NADP + Phosphate + 2-Acetamido-5-oxopentanoate | cytosol | 1.2.1.38 | WP_239286657.1 | -
N2-Acetyl-L-ornithine:2-oxoglutarate aminotransferase | 2-Oxoglutarate + N-Acetylornithine <-> 2-Acetamido-5-oxopentanoate + L-Glutamate | cytosol | 2.6.1.11 | WP_087430439.1 | -
ATP:L-glutamate 5-phosphotransferase | L-Glutamate + ATP -> L-Glutamyl 5-phosphate + ADP | cytosol | 2.7.2.11 | WP_087430288.1 | -
L-glutamate-5-semialdehyde:NADP+ 5-oxidoreductase (phosphorylating) | NADPH + H+ + L-Glutamyl 5-phosphate -> L-Glutamate5-semialdehyde + NADP + Phosphate | cytosol | 1.2.1.41 | WP_087430290.1 | -
L-glutamate 5-semialdehyde dehydratase (spontaneous) | L-Glutamate5-semialdehyde -> H2O + H+ + 1-Pyrroline-5-carboxylate | cytosol | - | - | -
L-Proline:NADP+ 5-oxidoreductase | NADP + L-Proline <-> 1-Pyrroline-5-carboxylate + NADPH + 2 H+ | cytosol | 1.5.1.2 | WP_087430670.1 | -
L-Proline:NAD+ 5-oxidoreductase | NAD + L-Proline <-> NADH + 2 H+ + 1-Pyrroline-5-carboxylate | cytosol | 1.5.1.2 | WP_087430670.1 | -
Acetyl-CoA:L-glutamate N-acetyltransferase | Acetyl-CoA + L-Glutamate -> N-Acetyl-L-glutamate + CoA + H+ | cytosol | 2.3.1.1 | WP_087430602.1 or WP_087430526.1 or WP_087430437.1 | -
4-Aminobutyraldehyde:NAD+ oxidoreductase | 4-Aminobutanal + H2O + NADP -> GABA + NADPH + 2 H+ | cytosol | 1.2.1.3 | WP_087429997.1 | -
4-aminobutanal:NAD+ 1-oxidoreductase | H2O + NAD + 4-Aminobutanal -> NADH + 2 H+ + GABA | cytosol | 1.2.1.-, 1.2.1.19, 1.2.1.3 | WP_087429997.1 | -

Genes: WP_087430288.1, WP_087430602.1, WP_087430526.1, WP_087430437.1, WP_087429957.1, WP_087430439.1, WP_239286658.1, WP_087430670.1, WP_087430239.1, WP_204230659.1, WP_087429997.1, WP_087430290.1, WP_239286657.1, WP_087429958.1